Cardiolipin Biosynthesis CL(18:0/20:2(11Z,14Z)/20:4(5Z,8Z,11Z,14Z)/20:3(11Z,14Z,17Z)) (SMP0213115)

Organism: Homo sapiens
Category: Metabolite Pathway / Metabolic

Reactions among these elements
1. Dihydroxyacetone phosphate + NADH => Glycerol 3-phosphate + NAD; enzyme: Glycerol-3-phosphate dehydrogenase [NAD(+)], cytoplasmic (GPD1)
2. LysoPA(18:0/0:0) + Eicosadienoyl-CoA => Coenzyme A + PA(18:0/20:2(11Z,14Z)); enzyme: 1-Acyl-sn-glycerol-3-phosphate acyltransferase epsilon

Proteins
Glycerol-3-phosphate dehydrogenase [NAD(+)], cytoplasmic (GPD1, P21695); 1-Acyl-sn-glycerol-3-phosphate acyltransferase epsilon (AGPAT5, Q9NUQ2); Phosphatidate cytidylyltransferase 2 (CDS2, O95674); CDP-diacylglycerol--glycerol-3-phosphate 3-phosphatidyltransferase, mitochondrial (PGS1, Q32NB8); Phosphatidylglycerophosphatase and protein-tyrosine phosphatase 1 (PTPMT1, Q8WUK0); Cardiolipin synthase (CRLS1, Q9UJA2); Glycerol-3-phosphate acyltransferase

Genes in the diagram
GPAM

Metabolites
Coenzyme A; Cytidine monophosphate; Cytidine triphosphate; Dihydroxyacetone phosphate; Eicosadienoyl-CoA; Glycerol 3-phosphate; Heptadecanoyl-CoA; Hydrogen Ion; LysoPA(18:0/0:0); NAD; NADH; PA(18:0/20:2(11Z,14Z)); PG(16:0/16:0); Phosphate; Pyrophosphate; Water

Summary
Cardiolipin (CL) is an important component of the inner mitochondrial membrane where it constitutes about 20% of the total lipid composition. It is essential for the optimal function of numerous enzymes that are involved in mitochondrial energy metabolism (Wikipedia). Cardiolipin biosynthesis occurs mainly in the mitochondria, but there also exists an alternative synthesis route for CDP-diacylglycerol that takes place in the endoplasmic reticulum. This second route may supplement this pathway. All membrane-localized enzymes are coloured dark green in the image. First, dihydroxyacetone phosphate (or glycerone phosphate) from glycolysis is used by the cytosolic enzyme glycerol-3-phosphate dehydrogenase [NAD(+)] to synthesize sn-glycerol 3-phosphate. Second, the mitochondrial outer membrane enzyme glycerol-3-phosphate acyltransferase esterifies an acyl-group to the sn-1 position of sn-glycerol 3-phosphate to form 1-acyl-sn-glycerol 3-phosphate (lysophosphatidic acid or LPA). Third, the enzyme 1-acyl-sn-glycerol-3-phosphate acyltransferase converts LPA into phosphatidic acid (PA or 1,2-diacyl-sn-glycerol 3-phosphate) by esterifying an acyl-group to the sn-2 position of the glycerol backbone. PA is then transferred to the inner mitochondrial membrane to continue cardiolipin synthesis. Fourth, magnesium-dependent phosphatidate cytidylyltransferase catalyzes the conversion of PA into CDP-diacylglycerol. Fifth, CDP-diacylglycerol--glycerol-3-phosphate 3-phosphatidyltransferase synthesizes phosphatidylglycerophosphate (PGP). Sixth, phosphatidylglycerophosphatase and protein-tyrosine phosphatase dephosphorylates PGP to form phosphatidylglycerol (PG). Last, cardiolipin synthase catalyzes the synthesis of cardiolipin by transferring a phosphatidyl group from a second CDP-diacylglycerol to PG. It requires a divalent metal cation cofactor.

References
PMID 16678169, PMID 21173190, PMID 22409430, PMID 16460752, PMID 24549054, PMID 7772607, PMID 14702039, PMID 17974005